BH (cumbof/muODE): pyrimidine deoxyribonucleotides biosynthesis from CTP
Organism: an organism or community that the file does not name
20 reactions and 10 genes.

1. ATP phosphohydrolase (protein-secreting) (rxn00062_c0), EC 7.1.2.2
   H2O + ATP => Phosphate + H+ + ADP  (cytosol)
   Genes: CP136423_1_254 or CP136423_1_318 or CP136423_1_1830 or CP136423_1_212 or CP136423_1_424
   KEGG R00086; MetaNetX MNXR96131

2. ATP:2'-deoxy-5-hydroxymethylcytidine-5'-diphosphate phosphotransferase (rxn00107_c0), EC 2.7.4.6
   ATP + 2'-Deoxy-5-hydroxymethylcytidine-5'-diphosphate <=> ADP + 2'-Deoxy-5-hydroxymethylcytidine-5'-triphosphate  (cytosol)
   Genes: CP136423_1_2560
   KEGG R00139; MetaNetX MNXR106405

3. ATP:UDP phosphotransferase (rxn00117_c0), EC 2.7.4.6
   ATP + UDP <=> ADP + UTP  (cytosol)
   Genes: CP136423_1_2560
   KEGG R00156; MetaNetX MNXR101935

4. ATP:GDP phosphotransferase (rxn00237_c0), EC 2.7.4.6
   ATP + GDP <=> ADP + GTP  (cytosol)
   Genes: CP136423_1_2560
   KEGG R00330; MetaNetX MNXR96119

5. ATP:nucleoside-diphosphate phosphotransferase (rxn00238_c0), EC 2.7.4.6
   ATP + NDP <=> ADP + NTP  (cytosol)
   Genes: CP136423_1_2560
   KEGG R00331; MetaNetX MNXR106478

6. ATP:CDP phosphotransferase (rxn00409_c0), EC 2.7.4.6
   ATP + CDP <=> ADP + CTP  (cytosol)
   Genes: CP136423_1_2560
   KEGG R00570; MetaNetX MNXR101936

7. ATP:IDP phosphotransferase (rxn00515_c0), EC 2.7.4.6
   ATP + IDP <=> ADP + ITP  (cytosol)
   Genes: CP136423_1_2560
   KEGG R00722; MetaNetX MNXR101941

8. ATP:dADP phosphotransferase (rxn00839_c0), EC 2.7.4.6
   ATP + dADP <=> ADP + dATP  (cytosol)
   Genes: CP136423_1_2560
   KEGG R01137; MetaNetX MNXR101940

9. dCDP nucleotidohydrolase (rxn01221_c0), EC 3.6.1.9, 3.6.1.12, 3.6.1.65
   H2O + dCDP => Phosphate + 2 H+ + dCMP  (cytosol)
   Genes: CP136423_1_1066
   KEGG R01667; MetaNetX MNXR101930

10. dCMP aminohydrolase (rxn01217_c0), EC 3.5.4.12
   H2O + H+ + dCMP => NH3 + dUMP  (cytosol)
   Genes: CP136423_1_780
   KEGG R01663; MetaNetX MNXR97185

11. 5,10-Methylenetetrahydrofolate:dUMP C-methyltransferase (rxn01520_c0), EC 2.1.1.45
   5-10-Methylenetetrahydrofolate + dUMP => Dihydrofolate + dTMP  (cytosol)
   Genes: CP136423_1_1255
   KEGG R02101; MetaNetX MNXR104889

12. TMDSf (rxn11007_c0), EC 2.1.1.45
   5-10-Methylenetetrahydrofolate + dUMP + FMNH2 <=> H+ + FMN + Tetrahydrofolate + dTMP  (cytosol)
   Genes: CP136423_1_1255

13. ATP:(d)GMP phosphotransferase (rxn01509_c0), EC 2.7.4.8
   H+ + ATP + dGMP <=> ADP + dGDP  (cytosol)
   KEGG R02090; MetaNetX MNXR97320

14. ATP:dGDP phosphotransferase (rxn01353_c0), EC 2.7.4.6
   ATP + dGDP <=> ADP + dGTP  (cytosol)
   Genes: CP136423_1_2560
   KEGG R01857; MetaNetX MNXR96118

15. ATP:dTDP phosphotransferase (rxn01512_c0), EC 2.7.4.6
   ATP + dTDP <=> ADP + TTP  (cytosol)
   Genes: CP136423_1_2560
   KEGG R02093; MetaNetX MNXR101937

16. ATP:dCDP phosphotransferase (rxn01673_c0), EC 2.7.4.6
   ATP + dCDP <=> ADP + dCTP  (cytosol)
   Genes: CP136423_1_2560
   KEGG R02326; MetaNetX MNXR101939

17. ATP:dUDP phosphotransferase (rxn01678_c0), EC 2.7.4.6
   ATP + dUDP <=> ADP + dUTP  (cytosol)
   Genes: CP136423_1_2560
   KEGG R02331; MetaNetX MNXR101938

18. ATP:dIDP phosphotransferase (rxn02517_c0), EC 2.7.4.6
   ATP + dIDP <=> ADP + dITP  (cytosol)
   Genes: CP136423_1_2560
   KEGG R03530; MetaNetX MNXR101934

19. ATP:deoxynucleoside-phosphate phosphotransferase (rxn06630_c0), EC 2.7.4.25, 2.7.4.14, 2.7.4.13
   ATP + Deoxynucleoside phosphate <=> ADP + Deoxynucleoside diphosphate  (cytosol)
   Genes: CP136423_1_1701

20. dCMP deaminase (CMP) (rxn10054_c0), EC 3.5.4.12
   H2O + H+ + CMP => NH3 + UMP  (cytosol)
   Genes: CP136423_1_780

Genes: CP136423_1_254, CP136423_1_318, CP136423_1_1830, CP136423_1_212, CP136423_1_424, CP136423_1_2560, CP136423_1_780, CP136423_1_1066, CP136423_1_1255, CP136423_1_1701